# Cardiolipin Biosynthesis CL(20:2(11Z,14Z)/18:2(9Z,12Z)/18:4(6Z,9Z,12Z,15Z)/14:0) (SMP0703455)

Organism: Rattus norvegicus
Category: Metabolite Pathway / Metabolic
Propagated by homology from SMP0242559

## Summary
Cardiolipin (CL) is an important component of the inner mitochondrial membrane where it constitutes about 20% of the total lipid composition. It is essential for the optimal function of numerous enzymes that are involved in mitochondrial energy metabolism (Wikipedia). Cardiolipin biosynthesis occurs mainly in the mitochondria, but there also exists an alternative synthesis route for CDP-diacylglycerol that takes place in the endoplasmic reticulum. This second route may supplement this pathway. All membrane-localized enzymes are coloured dark green in the image. First, dihydroxyacetone phosphate (or glycerone phosphate) from glycolysis is used by the cytosolic enzyme glycerol-3-phosphate dehydrogenase [NAD(+)] to synthesize sn-glycerol 3-phosphate. Second, the mitochondrial outer membrane enzyme glycerol-3-phosphate acyltransferase esterifies an acyl-group to the sn-1 position of sn-glycerol 3-phosphate to form 1-acyl-sn-glycerol 3-phosphate (lysophosphatidic acid or LPA). Third, the enzyme 1-acyl-sn-glycerol-3-phosphate acyltransferase converts LPA into phosphatidic acid (PA or 1,2-diacyl-sn-glycerol 3-phosphate) by esterifying an acyl-group to the sn-2 position of the glycerol backbone. PA is then transferred to the inner mitochondrial membrane to continue cardiolipin synthesis. Fourth, magnesium-dependent phosphatidate cytidylyltransferase catalyzes the conversion of PA into CDP-diacylglycerol. Fifth, CDP-diacylglycerol--glycerol-3-phosphate 3-phosphatidyltransferase synthesizes phosphatidylglycerophosphate (PGP). Sixth, phosphatidylglycerophosphatase and protein-tyrosine phosphatase dephosphorylates PGP to form phosphatidylglycerol (PG). Last, cardiolipin synthase catalyzes the synthesis of cardiolipin by transferring a phosphatidyl group from a second CDP-diacylglycerol to PG. It requires a divalent metal cation cofactor.

## References
PMID 15057822, PMID 22673903, PMID 15489334, PMID 15632090